One subsystem of . (ModelSEED/MicrobiomeNotebooks), a genome-scale metabolic model of Phocaeicola dorei DSM 17855: 31 reactions and 19 genes.
The model file names no subsystems; reactions are grouped by the subsystem or pathway that their identifiers have in BiGG, VMH, KEGG or MetaCyc, so a group may be only a fragment of its pathway.

1. S-Adenosyl-L-methionine:precorrin-4 C20-methyltransferase, EC 2.1.1.130
   S-Adenosyl-L-methionine + Precorrin 2 ⇌ S-Adenosyl-homocysteine + H+ + Precorrin 3A  (cytosol)
   Genes: NONBJF_17910

2. cobalt-precorrin-4 methyltransferase, EC 2.1.1.133
   S-Adenosyl-L-methionine + Cobalt-precorrin 4 ⇌ S-Adenosyl-homocysteine + H+ + Cobalt-precorrin 5  (cytosol)
   Genes: NONBJF_17935

3. S-adenosyl-L-methionine:precorrin-4 C11 methyltransferase, EC 2.1.1.133
   S-Adenosyl-L-methionine + Precorrin 4 ⇌ S-Adenosyl-homocysteine + H+ + Precorrin 5  (cytosol)
   Genes: NONBJF_17935

4. S-adenosyl-L-methionine:cobalt-precorrin-5B (C1)-methyltransferase, EC 2.1.1.195
   S-Adenosyl-L-methionine + Cobalt-precorrin 5B ⇌ S-Adenosyl-homocysteine + H+ + Cobalt-precorrin 6  (cytosol)
   Genes: NONBJF_17930

5. S-Adenosyl-L-methionine:precorrin-3B C17-methyltransferase, EC 2.1.1.131
   S-Adenosyl-L-methionine + Precorrin 3B ⇌ S-Adenosyl-homocysteine + 2 H+ + Precorrin 4  (cytosol)
   Genes: NONBJF_17945

6. precorrin-3B C17-methyltransferase, EC 2.1.1.131
   S-Adenosyl-L-methionine + Cobalt-precorrin 3 ⇌ S-Adenosyl-homocysteine + Cobalt-precorrin 4  (cytosol)
   Genes: NONBJF_17945

7. rxn07588, EC 2.1.1.-, 2.1.1.132
   S-Adenosyl-L-methionine + Cobalt-precorrin 6B ⇌ S-Adenosyl-homocysteine + H+ + Cobalt-precorrin 7  (cytosol)
   Genes: NONBJF_17940

8. S-adenosyl-L-methionine:cobalt-factor-II C20-methyltransferase, EC 2.1.1.151
   S-Adenosyl-L-methionine + Cobalt-precorrin 2 ⇌ S-Adenosyl-homocysteine + H+ + Cobalt-factor III  (cytosol)
   Genes: NONBJF_17910

9. S-adenosyl-L-methionine:precorrin-7 C15-methyltransferase (C-12-decarboxylating), EC 2.1.1.196
   S-Adenosyl-L-methionine + Cobalt-precorrin 7 → CO2 + S-Adenosyl-homocysteine + Cobalt-precorrin 8  (cytosol)
   Genes: NONBJF_17940

10. precorrin-8X methylmutase, EC 5.4.1.2, 5.4.99.60
   2 H+ + Cobalt-precorrin 8 ⇌ Cobyrinate  (cytosol)
   Genes: NONBJF_17945

11. cobyrinate:L-glutamine amido-ligase (ADP-forming), EC 6.3.5.11
   2 H2O + 2 ATP + 2 L-Glutamine + Cobyrinate → 2 ADP + 2 Phosphate + 2 L-Glutamate + 2 H+ + Cob(II)yrinate diamide  (cytosol)
   Genes: NONBJF_18075

12. hydrogenobyrinic-acid-a,c-diamide:cobalt cobalt-ligase (ADP-forming), EC 6.6.1.2
   H2O + ATP + Co2+ + Hydrogenobyrinate diamide ⇌ ADP + Phosphate + 5 H+ + Cob(II)yrinate diamide  (cytosol)
   Genes: NONBJF_11445

13. S-adenosyl-L-methionine:cobalt-precorrin-7 C5-methyltransferase, EC 2.1.1.289
   S-Adenosyl-L-methionine + Cobalt-precorrin 7 → S-Adenosyl-homocysteine + H+ + Cobalt-precorrin 8  (cytosol)
   Genes: NONBJF_17940

14. precorrin-6A reductase, EC 1.3.1.54
   NADPH + H+ + Cobalt-precorrin 6 ⇌ NADP + Cobalt-precorrin 6B  (cytosol)
   Genes: NONBJF_17930

15. cobalt-precorrin 5A acylhydrolase, EC 3.7.1.12
   H2O + Cobalt-precorrin 5 ⇌ Acetaldehyde + Cobalt-precorrin 5B  (cytosol)
   Genes: NONBJF_17935

16. Hydroxymethylbilane hydro-lyase(cyclizing), EC 4.2.1.75
   Hydroxymethylbilane ⇌ H2O + UroporphyrinogenIII  (cytosol)
   Genes: NONBJF_06920

17. ATP:cob(I)yrinic acid-a,c-diamide Cobeta-adenosyltransferase, EC 2.5.1.17
   ATP + H+ + Cob(I)yrinate diamide → Triphosphate + Adenosyl cobyrinate diamide  (cytosol)
   Genes: NONBJF_08710 or NONBJF_18080

18. ATP:cob(I)alamin Co-beta-adenosyltransferase, EC 2.5.1.17
   ATP + Cbl ⇌ Calomide + Triphosphate  (cytosol)
   Genes: NONBJF_08710 or NONBJF_18080

19. Adenosylcobalamin 5'-phosphate synthase, EC 2.7.8.26
   alpha-Ribazole + Adenosylcobinamide-GDP ⇌ H+ + GMP + Calomide  (cytosol)
   Genes: NONBJF_18115

20. adenosylcobyric acid synthase (glutamine-hydrolysing), EC 6.3.5.10
   4 H2O + 4 ATP + 4 L-Glutamine + Adenosyl cobyrinate diamide → 4 ADP + 4 Phosphate + 4 L-Glutamate + 4 H+ + Adenosylcobyric acid  (cytosol)
   Genes: NONBJF_18085

21. adenosylcobyric acid:(R)-1-aminopropan-2-yl phosphate ligase, EC 6.3.1.10
   ATP + (R)-1-Aminopropan-2-yl phosphate + Adenosylcobyric acid → ADP + Phosphate + H+ + Adenosyl cobinamide phosphate  (cytosol)
   Genes: NONBJF_18095

22. Adenosyl cobinamide phosphate guanyltransferase, EC 2.7.7.62
   GTP + Adenosyl cobinamide phosphate → PPi + H+ + Adenosylcobinamide-GDP  (cytosol)
   Genes: NONBJF_18125

23. adenosylcobyric acid:(R)-1-aminopropan-2-ol ligase (ADP-forming), EC 6.3.1.10
   ATP + 1-Aminopropan-2-ol + Adenosylcobyric acid → ADP + Phosphate + H+ + Adenosyl cobinamide  (cytosol)
   Genes: NONBJF_18095

24. Adenosyl cobinamide kinase, EC 2.7.1.156
   ATP + Adenosyl cobinamide → ADP + H+ + Adenosyl cobinamide phosphate  (cytosol)
   Genes: NONBJF_18125

25. rxn04413, EC 2.7.1.156
   GTP + Adenosyl cobinamide → GDP + H+ + Adenosyl cobinamide phosphate  (cytosol)
   Genes: NONBJF_18125

26. L-threonine-O-3-phosphate carboxy-lyase, EC 4.1.1.81
   H+ + L-Threonine phosphate → CO2 + (R)-1-Aminopropan-2-yl phosphate  (cytosol)
   Genes: NONBJF_18090

27. sirohydrochlorin cobalt-lyase, EC 4.99.1.3
   Co2+ + Sirohydrochlorin ⇌ 2 H+ + Cobalt-precorrin 2  (cytosol)
   Genes: NONBJF_18055

28. ATP:cobinamide Cobeta-adenosyltransferase, EC 2.5.1.17
   ATP + H+ + Cobinamide → Triphosphate + Adenosyl cobinamide  (cytosol)
   Genes: NONBJF_08710 or NONBJF_18080

29. Nicotinate-nucleotide:dimethylbenzimidazole phospho-D-ribosyltransferase, EC 2.4.2.21
   Nicotinate ribonucleotide + Dimethylbenzimidazole ⇌ H+ + Niacin + alpha-Ribazole 5'-phosphate  (cytosol)
   Genes: NONBJF_18120

30. alpha-ribazole 5-phosphate phosphatase, EC 3.1.3.73
   H2O + alpha-Ribazole 5'-phosphate → Phosphate + alpha-Ribazole  (cytosol)
   Genes: NONBJF_18110

31. Bilirubin beta-diglucuronide glucuronosohydrolase, EC 1.-.-.-, 3.2.1.31
   2 H2O + Bilirubin-bisglucuronoside + 3 AH2 ⇌ 2 Glucuronate + D-Urobilinogen + 3 A  (cytosol)
   Genes: NONBJF_00965

Genes: NONBJF_17935, NONBJF_18095, NONBJF_17910, NONBJF_06920, NONBJF_08710, NONBJF_18080, NONBJF_18090, NONBJF_18125, NONBJF_18085, NONBJF_17945, NONBJF_18055, NONBJF_17930, NONBJF_18110, NONBJF_18115, NONBJF_18075, NONBJF_18120, NONBJF_17940, NONBJF_11445, NONBJF_00965

Subsystem: Porphyrin and chlorophyll metabolism